# Lysine biosynthesis - Nostoc sp. PCC 7120
KEGG pathway ana00300
Organism: Nostoc sp. PCC 7120 (Prokaryotes > Bacteria > Cyanobacteriota > Nostoc)
Genes are placed on KEGG's reference pathway by orthology. The organism may not use every step.
Class: Metabolism > Amino acid metabolism

[Lysine biosynthesis, DAP aminotransferase pathway, aspartate => lysine (module M00527, complete in this genome)]
Step 1: L-Aspartate => 4-Phospho-L-aspartate. ATP + L-Aspartate <=> ADP + 4-Phospho-L-aspartate (R00480, EC 2.7.2.4). Catalysed by aspartate kinase: alr3644.
Step 2: 4-Phospho-L-aspartate => L-Aspartate 4-semialdehyde. L-Aspartate 4-semialdehyde + Orthophosphate + NADP+ <=> 4-Phospho-L-aspartate + NADPH + H+ (R02291, EC 1.2.1.11). Catalysed by aspartate-semialdehyde dehydrogenase: all3680.
Step 3: L-Aspartate 4-semialdehyde => (2S,4S)-4-Hydroxy-2,3,4,5-tetrahydrodipicolinate. L-Aspartate 4-semialdehyde + Pyruvate <=> (2S,4S)-4-Hydroxy-2,3,4,5-tetrahydrodipicolinate + H2O (R10147, EC 4.3.3.7). Catalysed by 4-hydroxy-tetrahydrodipicolinate synthase: all3679.
Step 4: (2S,4S)-4-Hydroxy-2,3,4,5-tetrahydrodipicolinate => 2,3,4,5-Tetrahydrodipicolinate. 2,3,4,5-Tetrahydrodipicolinate + NAD+ + H2O <=> (2S,4S)-4-Hydroxy-2,3,4,5-tetrahydrodipicolinate + NADH + H+ (R04198, EC 1.17.1.8). Catalysed by 4-hydroxy-tetrahydrodipicolinate reductase: alr2542. Alternatively: 2,3,4,5-Tetrahydrodipicolinate + NADP+ + H2O <=> (2S,4S)-4-Hydroxy-2,3,4,5-tetrahydrodipicolinate + NADPH + H+ (R04199, EC 1.17.1.8). Catalysed by 4-hydroxy-tetrahydrodipicolinate reductase: alr2542.
Step 5: 2,3,4,5-Tetrahydrodipicolinate <=> LL-2,6-Diaminoheptanedioate. LL-2,6-Diaminoheptanedioate + 2-Oxoglutarate <=> 2,3,4,5-Tetrahydrodipicolinate + L-Glutamate + H2O (R07613, EC 2.6.1.83). Catalysed by LL-diaminopimelate aminotransferase: all4327, alr2765, alr5103.
Step 6: LL-2,6-Diaminoheptanedioate <=> meso-2,6-Diaminoheptanedioate (R02735, EC 5.1.1.7). Catalysed by diaminopimelate epimerase: alr2048, dapF (alr4841).
Step 7: meso-2,6-Diaminoheptanedioate => L-Lysine. meso-2,6-Diaminoheptanedioate <=> L-Lysine + CO2 (R00451, EC 4.1.1.20). Catalysed by diaminopimelate decarboxylase: all2997.

[Further reactions]
- N-Succinyl-2-L-amino-6-oxoheptanedioate <=> N-Succinyl-LL-2,6-diaminoheptanedioate. N-Succinyl-LL-2,6-diaminoheptanedioate + 2-Oxoglutarate <=> N-Succinyl-2-L-amino-6-oxoheptanedioate + L-Glutamate (R04475, EC 2.6.1.17). Catalysed by acetylornithine/N-succinyldiaminopimelate aminotransferase: argD (alr1080).
- meso-2,6-Diaminoheptanedioate => UDP-N-acetylmuramoyl-L-alanyl-gamma-D-glutamyl-meso-2,6-diaminopimelate. ATP + UDP-N-acetylmuramoyl-L-alanyl-D-glutamate + meso-2,6-Diaminoheptanedioate <=> ADP + Orthophosphate + UDP-N-acetylmuramoyl-L-alanyl-gamma-D-glutamyl-meso-2,6-diaminopimelate (R02788, EC 6.3.2.13). Catalysed by UDP-N-acetylmuramoyl-L-alanyl-D-glutamate--2,6-diaminopimelate ligase: all1663.
- UDP-N-acetylmuramoyl-L-alanyl-gamma-D-glutamyl-meso-2,6-diaminopimelate => UDP-N-acetylmuramoyl-L-alanyl-D-glutamyl-6-carboxy-L-lysyl-D-alanyl-D-alanine. ATP + UDP-N-acetylmuramoyl-L-alanyl-gamma-D-glutamyl-meso-2,6-diaminopimelate + D-Alanyl-D-alanine <=> ADP + Orthophosphate + UDP-N-acetylmuramoyl-L-alanyl-D-glutamyl-6-carboxy-L-lysyl-D-alanyl-D-alanine (R04617, EC 6.3.2.10). Catalysed by UDP-N-acetylmuramoyl-tripeptide--D-alanyl-D-alanine ligase: murF (all0036).
- L-Homoserine <=> L-Aspartate 4-semialdehyde. L-Homoserine + NAD+ <=> L-Aspartate 4-semialdehyde + NADH + H+ (R01773, EC 1.1.1.3). Catalysed by homoserine dehydrogenase: thrA (all4120).
- L-Homoserine <=> L-Aspartate 4-semialdehyde. L-Homoserine + NADP+ <=> L-Aspartate 4-semialdehyde + NADPH + H+ (R01775, EC 1.1.1.3). Catalysed by homoserine dehydrogenase: thrA.

[Modules complete in this genome]
- Lysine biosynthesis, DAP aminotransferase pathway, aspartate => lysine (M00527)
